One subsystem of Recon 2.2 (macsbio/efmviz), a genome-scale metabolic model of an organism or community that the file does not name: 274 reactions and 10 genes (part 2 of 2).

152. glucuronidated compound transport
   16-Glucuronide-estriol [endoplasmic reticulum] -> 16-Glucuronide-estriol [cytoplasm]
   Note: NOTES: unknown mechanism, however glucuronidated metabolites need to get out of the cell NJ

153. estriol intracellular transport
   Estriol c [endoplasmic reticulum] -> Estriol c [cytoplasm]
   Evidence: PMID 12770731
   Note: NOTES: specific mechanism not known, proton dependence for trans-mit transport has been suggested, however directionality and stoichiometry has not yet been elucidated. see PMID: 12770731 and others NJ

154. estriol intracellular transport
   Estriol c [cytoplasm] -> Estriol c [endoplasmic reticulum]
   Evidence: PMID 12770731
   Note: NOTES: specific mechanism not known, proton dependence for trans-mit transport has been suggested, however directionality and stoichiometry has not yet been elucidated. see PMID: 12770731 and others NJ

155. glucuronidated compound transport
   Estrone glucuronide [cytoplasm] -> Estrone glucuronide [endoplasmic reticulum]
   Note: NOTES: unknown mechanism, however glucuronidated metabolites need to get out of the cell NJ

156. glucuronidated compound transport
   Estrone glucuronide [endoplasmic reticulum] -> Estrone glucuronide [cytoplasm]
   Note: NOTES: unknown mechanism, however glucuronidated metabolites need to get out of the cell NJ

157. estrone intracellular transport
   Estrone cytosol [endoplasmic reticulum] -> Estrone cytosol [cytoplasm]
   Evidence: PMID 12770731
   Note: NOTES: specific mechanism not known, proton dependence for trans-mit transport has been suggested, however directionality and stoichiometry has not yet been elucidated. see PMID: 12770731 and others NJ

158. estrone intracellular transport
   Estrone cytosol [cytoplasm] -> Estrone cytosol [endoplasmic reticulum]
   Evidence: PMID 12770731
   Note: NOTES: specific mechanism not known, proton dependence for trans-mit transport has been suggested, however directionality and stoichiometry has not yet been elucidated. see PMID: 12770731 and others NJ

159. FOR transporter, endoplasmic reticulum
   formate [cytoplasm] -> formate [endoplasmic reticulum]
   Note: NOTES: diffusion NJ

160. FOR transporter, endoplasmic reticulum
   formate [endoplasmic reticulum] -> formate [cytoplasm]
   Note: NOTES: diffusion NJ

161. glucose 6-phosphate endoplasmic reticular transport via diffusion
   D-glucopyranose 6-phosphate(2-) [cytoplasm] -> D-glucopyranose 6-phosphate(2-) [endoplasmic reticulum]
   Genes: HGNC:4061

162. glucose 6-phosphate endoplasmic reticular transport via diffusion
   D-glucopyranose 6-phosphate(2-) [endoplasmic reticulum] -> D-glucopyranose 6-phosphate(2-) [cytoplasm]
   Genes: HGNC:4061

163. Major Facilitator(MFS) TCDB:2.A.1.4.5
   D-glucopyranose 6-phosphate(2-) [cytoplasm] -> D-glucopyranose 6-phosphate(2-) [endoplasmic reticulum]
   Genes: HGNC:4061

164. D-glucurono-6,3-lactone transport, endoplasmic reticulum
   D-glucurono-6,3-lactone [cytoplasm] -> D-glucurono-6,3-lactone [endoplasmic reticulum]

165. D-glucurono-6,3-lactone transport, endoplasmic reticulum
   D-glucurono-6,3-lactone [endoplasmic reticulum] -> D-glucurono-6,3-lactone [cytoplasm]

166. glucose transport, endoplasmic reticulum
   D-glucopyranose [cytoplasm] -> D-glucopyranose [endoplasmic reticulum]

167. glucose transport, endoplasmic reticulum
   D-glucopyranose [endoplasmic reticulum] -> D-glucopyranose [cytoplasm]

168. intracellular transport
   L-glutamate(1-) [cytoplasm] -> L-glutamate(1-) [endoplasmic reticulum]
   Note: NOTES: unknown mechanism, needed to transport glu-L out of ER in conversion of leuktrC4-> leuktrD4 NJ

169. intracellular transport
   L-glutamate(1-) [endoplasmic reticulum] -> L-glutamate(1-) [cytoplasm]
   Note: NOTES: unknown mechanism, needed to transport glu-L out of ER in conversion of leuktrC4-> leuktrD4 NJ

170. glutathione transport via diffusion
   glutathionate(1-) [cytoplasm] -> glutathionate(1-) [endoplasmic reticulum]
   Note: NOTES: unknown mechanism - NJ

171. glutathione transport via diffusion
   glutathionate(1-) [endoplasmic reticulum] -> glutathionate(1-) [cytoplasm]
   Note: NOTES: unknown mechanism - NJ

172. hydroxylated estrogen derivative transport
   hestratriol c [cytoplasm] -> hestratriol r [endoplasmic reticulum]
   Note: NOTES: unknown mechanism, hydroxylated (inactivated) estrogen derivative needs to be transported out of the cell NJ

173. hydroxylated estrogen derivative transport
   hestratriol r [endoplasmic reticulum] -> hestratriol c [cytoplasm]
   Note: NOTES: unknown mechanism, hydroxylated (inactivated) estrogen derivative needs to be transported out of the cell NJ

174. Isopentenyl diphosphate transport (ER), EC 5.3.3.2
   isopentenyl diphosphate(3-) [endoplasmic reticulum] -> isopentenyl diphosphate(3-) [cytoplasm]

175. Isopentenyl diphosphate transport (ER), EC 5.3.3.2
   isopentenyl diphosphate(3-) [cytoplasm] -> isopentenyl diphosphate(3-) [endoplasmic reticulum]

176. leukotriene intracellular transport
   leukotriene A4(1-) [cytoplasm] -> leukotriene A4(1-) [endoplasmic reticulum]
   Note: NOTES: unknown mechanism, presumed diffusion NJ

177. leukotriene intracellular transport
   leukotriene A4(1-) [endoplasmic reticulum] -> leukotriene A4(1-) [cytoplasm]
   Note: NOTES: unknown mechanism, presumed diffusion NJ

178. leukotriene intracellular transport
   leukotriene B4(1-) [cytoplasm] -> leukotriene B4(1-) [endoplasmic reticulum]
   Note: NOTES: unknown mechanism, presumed diffusion NJ

179. leukotriene intracellular transport
   leukotriene B4(1-) [endoplasmic reticulum] -> leukotriene B4(1-) [cytoplasm]
   Note: NOTES: unknown mechanism, presumed diffusion NJ

180. leukotriene intracellular transport
   leukotriene D4 [cytoplasm] -> leukotriene D4 [endoplasmic reticulum]
   Note: NOTES: unknown mechanism, presumed diffusion NJ

181. leukotriene intracellular transport
   leukotriene D4 [endoplasmic reticulum] -> leukotriene D4 [cytoplasm]
   Note: NOTES: unknown mechanism, presumed diffusion NJ

182. Methanol transporter, endoplasmic reticulum
   methanol [cytoplasm] -> methanol [endoplasmic reticulum]
   Note: NOTES: diffusion NJ

183. Methanol transporter, endoplasmic reticulum
   methanol [endoplasmic reticulum] -> methanol [cytoplasm]
   Note: NOTES: diffusion NJ

184. phosphatidate scramblase
   phosphatidate(2-) [cytoplasm] -> phosphatidate(2-) [endoplasmic reticulum]

185. phosphatidate scramblase
   phosphatidate(2-) [endoplasmic reticulum] -> phosphatidate(2-) [cytoplasm]

186. phosphatidylcholine scramblase
   phosphatidylcholine [cytoplasm] -> phosphatidylcholine [endoplasmic reticulum]

187. phosphatidylcholine scramblase
   phosphatidylcholine [endoplasmic reticulum] -> phosphatidylcholine [cytoplasm]

188. phosphatidylethanolamine scramblase
   phosphatidylethanolamine [cytoplasm] -> phosphatidylethanolamine [endoplasmic reticulum]

189. phosphatidylethanolamine scramblase
   phosphatidylethanolamine [endoplasmic reticulum] -> phosphatidylethanolamine [cytoplasm]

190. pregnenolone intracellular transport
   pregnenolone [cytoplasm] -> pregnenolone [endoplasmic reticulum]
   Note: NOTES: unknown mechanism NJ

191. pregnenolone intracellular transport
   pregnenolone [endoplasmic reticulum] -> pregnenolone [cytoplasm]
   Note: NOTES: unknown mechanism NJ

192. Prostaglandin I2 transport (ER)
   prostaglandin I2(1-) [cytoplasm] -> prostaglandin I2(1-) [endoplasmic reticulum]

193. Prostaglandin I2 transport (ER)
   prostaglandin I2(1-) [endoplasmic reticulum] -> prostaglandin I2(1-) [cytoplasm]

194. phosphatidylserine scramblase
   phosphatidyl-L-serine(1-) [cytoplasm] -> phosphatidyl-L-serine(1-) [endoplasmic reticulum]

195. phosphatidylserine scramblase
   phosphatidyl-L-serine(1-) [endoplasmic reticulum] -> phosphatidyl-L-serine(1-) [cytoplasm]

196. sph1p intracellular transport
   sphinganine 1-phosphate(1-) [cytoplasm] -> sphinganine 1-phosphate(1-) [endoplasmic reticulum]
   Evidence: PMID 15585321
   Note: NOTES: unknown mechanism for transport, may be vesicular/caveolar/other ... intracellular transport and extracellular export mechanisms must exist - see for example: PMID: 15585321 NJ

197. sph1p intracellular transport
   sphinganine 1-phosphate(1-) [endoplasmic reticulum] -> sphinganine 1-phosphate(1-) [cytoplasm]
   Evidence: PMID 15585321
   Note: NOTES: unknown mechanism for transport, may be vesicular/caveolar/other ... intracellular transport and extracellular export mechanisms must exist - see for example: PMID: 15585321 NJ

198. sphinganine intracellular transport
   sphinganine(1+) [endoplasmic reticulum] -> sphinganine(1+) [cytoplasm]
   Note: NOTES: unknown mechanism - reflects interaction between different stages of endosomes and cytoplasm NJ

199. sphinganine intracellular transport
   sphinganine(1+) [cytoplasm] -> sphinganine(1+) [endoplasmic reticulum]
   Note: NOTES: unknown mechanism - reflects interaction between different stages of endosomes and cytoplasm NJ

200. sphingosine intracellular transport
   sphingosine(1+) [cytoplasm] -> sphingosine(1+) [endoplasmic reticulum]
   Note: NOTES: unknown mechanism, however sphingosine manages to get in different compartments of cells. NOT presumed to be flip-flop. NJ

201. sphingosine intracellular transport
   sphingosine(1+) [endoplasmic reticulum] -> sphingosine(1+) [cytoplasm]
   Note: NOTES: unknown mechanism, however sphingosine manages to get in different compartments of cells. NOT presumed to be flip-flop. NJ

202. sphingosine-1-phosphate transport
   sphingosine 1-phosphate(1-) [cytoplasm] -> sphingosine 1-phosphate(1-) [endoplasmic reticulum]
   Evidence: PMID 10751414, 15585321
   Note: NOTES: unknown mechanism, however sphs1p is known to have intracellular and extracellular activity and signal transduction functions (PMID: 10751414 or PMID: 15585321). NJ

203. sphingosine-1-phosphate transport
   sphingosine 1-phosphate(1-) [endoplasmic reticulum] -> sphingosine 1-phosphate(1-) [cytoplasm]
   Evidence: PMID 10751414, 15585321
   Note: NOTES: unknown mechanism, however sphs1p is known to have intracellular and extracellular activity and signal transduction functions (PMID: 10751414 or PMID: 15585321). NJ

204. glucuronidated compound transport
   testosterone 17-glucosiduronic acid [cytoplasm] -> testosterone 17-glucosiduronic acid [endoplasmic reticulum]
   Note: NOTES: unknown mechanism, however glucuronidated metabolites need to get out of the cell NJ

205. glucuronidated compound transport
   testosterone 17-glucosiduronic acid [endoplasmic reticulum] -> testosterone 17-glucosiduronic acid [cytoplasm]
   Note: NOTES: unknown mechanism, however glucuronidated metabolites need to get out of the cell NJ

206. testosterone intracellular transport
   testosterone [endoplasmic reticulum] -> testosterone [cytoplasm]
   Evidence: PMID 12770731
   Note: NOTES: specific mechanism not known, proton dependence for trans-mit transport has been suggested, however directionality and stoichiometry has not yet been elucidated. see PMID: 12770731 and others NJ

207. testosterone intracellular transport
   testosterone [cytoplasm] -> testosterone [endoplasmic reticulum]
   Evidence: PMID 12770731
   Note: NOTES: specific mechanism not known, proton dependence for trans-mit transport has been suggested, however directionality and stoichiometry has not yet been elucidated. see PMID: 12770731 and others NJ

208. thromboxane A2 intracellular transport
   thromboxane A2(1-) [cytoplasm] -> thromboxane A2(1-) [endoplasmic reticulum]
   Note: NOTES: unknown mechanism for transport - known to be secreted from cells - unknown mechanism or pathway, TXA2tr -> TXA2te to get to EC space NJ

209. thromboxane A2 intracellular transport
   thromboxane A2(1-) [endoplasmic reticulum] -> thromboxane A2(1-) [cytoplasm]
   Note: NOTES: unknown mechanism for transport - known to be secreted from cells - unknown mechanism or pathway, TXA2tr -> TXA2te to get to EC space NJ

210. UDPGlcA endoplasmic reticulum transport via UMP antiport
   UDP-alpha-D-glucuronate(3-) [endoplasmic reticulum] -> UDP-alpha-D-glucuronate(3-) [cytoplasm]
   Genes: HGNC:20800

211. Utilized transport
   UDP-alpha-D-glucuronate(3-) [cytoplasm] -> UDP-alpha-D-glucuronate(3-) [endoplasmic reticulum]

212. Utilized transport
   UDP-alpha-D-glucuronate(3-) [endoplasmic reticulum] -> UDP-alpha-D-glucuronate(3-) [cytoplasm]

213. UDPGlcA endoplasmic reticulum transport via UMP antiport
   UDP-alpha-D-glucuronate(3-) [cytoplasm] -> UDP-alpha-D-glucuronate(3-) [endoplasmic reticulum]
   Genes: HGNC:20800

214. UDP-Glc endoplasmic reticulum transport via CMP antiport
   UDP-D-glucose(2-) [cytoplasm] -> UDP-D-glucose(2-) [endoplasmic reticulum]

215. UDP-Glc endoplasmic reticulum transport via CMP antiport
   UDP-D-glucose(2-) [endoplasmic reticulum] -> UDP-D-glucose(2-) [cytoplasm]

216. Postulated transport reaction
   UDP-D-glucose(2-) [cytoplasm] -> UDP-D-glucose(2-) [endoplasmic reticulum]

217. Postulated transport reaction
   UDP-D-glucose(2-) [endoplasmic reticulum] -> UDP-D-glucose(2-) [cytoplasm]

218. UDP-Xyl endoplasmic reticular transport via CMP antiport
   UDP-alpha-D-xylose(2-) [cytoplasm] -> UDP-alpha-D-xylose(2-) [endoplasmic reticulum]

219. UDP-Xyl endoplasmic reticular transport via CMP antiport
   UDP-alpha-D-xylose(2-) [endoplasmic reticulum] -> UDP-alpha-D-xylose(2-) [cytoplasm]

220. UDP-GalNAc endoplasmic reticulum transport via CMP antiport
   UDP-N-acetyl-D-galactosamine(2-) [cytoplasm] -> UDP-N-acetyl-D-galactosamine(2-) [endoplasmic reticulum]
   Genes: HGNC:20800

221. UDP-GalNAc endoplasmic reticulum transport via CMP antiport
   UDP-N-acetyl-D-galactosamine(2-) [endoplasmic reticulum] -> UDP-N-acetyl-D-galactosamine(2-) [cytoplasm]
   Genes: HGNC:20800

222. lipid, flip-flop intracellular transport
   5beta-cholestane-3alpha,7alpha-diol [cytoplasm] -> 5beta-cholestane-3alpha,7alpha-diol [endoplasmic reticulum]
   Evidence: PMID 12840657
   Note: NOTES: cholesterol precursor, transport by "diffusion" -> actually beleived to be flip-flop mechanism (PMID: 12840657). NJ

223. lipid, flip-flop intracellular transport
   5beta-cholestane-3alpha,7alpha-diol [endoplasmic reticulum] -> 5beta-cholestane-3alpha,7alpha-diol [cytoplasm]
   Evidence: PMID 12840657
   Note: NOTES: cholesterol precursor, transport by "diffusion" -> actually beleived to be flip-flop mechanism (PMID: 12840657). NJ

224. lipid, flip-flop intracellular transport
   7alpha-hydroxycholest-4-en-3-one [cytoplasm] -> 7alpha-hydroxycholest-4-en-3-one [endoplasmic reticulum]
   Evidence: PMID 12840657
   Note: NOTES: cholesterol precursor, transport by "diffusion" -> actually beleived to be flip-flop mechanism (PMID: 12840657). NJ

225. Active transport
   7alpha-hydroxycholest-4-en-3-one [endoplasmic reticulum] -> 7alpha-hydroxycholest-4-en-3-one [cytoplasm]

226. lipid, flip-flop intracellular transport
   7alpha-hydroxycholest-4-en-3-one [endoplasmic reticulum] -> 7alpha-hydroxycholest-4-en-3-one [cytoplasm]
   Evidence: PMID 12840657
   Note: NOTES: cholesterol precursor, transport by "diffusion" -> actually beleived to be flip-flop mechanism (PMID: 12840657). NJ

227. lipid, flip-flop intracellular transport
   7alpha,12alpha-dihydroxycholest-4-en-3-one [cytoplasm] -> 7alpha,12alpha-dihydroxycholest-4-en-3-one [endoplasmic reticulum]
   Evidence: PMID 12840657
   Note: NOTES: cholesterol precursor, transport by "diffusion" -> actually beleived to be flip-flop mechanism (PMID: 12840657). NJ

228. lipid, flip-flop intracellular transport
   7alpha,12alpha-dihydroxycholest-4-en-3-one [endoplasmic reticulum] -> 7alpha,12alpha-dihydroxycholest-4-en-3-one [cytoplasm]
   Evidence: PMID 12840657
   Note: NOTES: cholesterol precursor, transport by "diffusion" -> actually beleived to be flip-flop mechanism (PMID: 12840657). NJ

229. lipid, flip-flop intracellular transport
   7alpha,12alpha-dihydroxycholest-4-en-3-one [endoplasmic reticulum] -> 7alpha,12alpha-dihydroxycholest-4-en-3-one [mitochondrion]
   Evidence: PMID 12840657
   Note: NOTES: cholesterol precursor, transport by "diffusion" -> actually beleived to be flip-flop mechanism (PMID: 12840657). NJ

230. lipid, flip-flop intracellular transport
   7alpha,12alpha-dihydroxycholest-4-en-3-one [mitochondrion] -> 7alpha,12alpha-dihydroxycholest-4-en-3-one [endoplasmic reticulum]
   Evidence: PMID 12840657
   Note: NOTES: cholesterol precursor, transport by "diffusion" -> actually beleived to be flip-flop mechanism (PMID: 12840657). NJ

231. 24 trihydroxy cholesterol transport
   (24S)-7alpha,24-dihydroxycholesterol [endoplasmic reticulum] -> (24S)-7alpha,24-dihydroxycholesterol [cytoplasm]
   Note: NOTES: unknown mechanism NJ

232. 24 trihydroxy cholesterol transport
   (24S)-7alpha,24-dihydroxycholesterol [cytoplasm] -> (24S)-7alpha,24-dihydroxycholesterol [endoplasmic reticulum]
   Note: NOTES: unknown mechanism NJ

233. 25 trihydroxy cholesterol transport
   7alpha,25-dihydroxycholesterol [endoplasmic reticulum] -> 7alpha,25-dihydroxycholesterol [cytoplasm]
   Note: NOTES: unknown mechanism NJ

234. 25 trihydroxy cholesterol transport
   7alpha,25-dihydroxycholesterol [cytoplasm] -> 7alpha,25-dihydroxycholesterol [endoplasmic reticulum]
   Note: NOTES: unknown mechanism NJ

235. 27 trihydroxy cholesterol transport
   7alpha,26-dihydroxycholesterol [endoplasmic reticulum] -> 7alpha,26-dihydroxycholesterol [cytoplasm]
   Note: NOTES: unknown mechanism NJ

236. 27 trihydroxy cholesterol transport
   7alpha,26-dihydroxycholesterol [cytoplasm] -> 7alpha,26-dihydroxycholesterol [endoplasmic reticulum]
   Note: NOTES: unknown mechanism NJ

237. lipid, flip-flop intracellular transport
   5beta-cholestane-3alpha,7alpha,12alpha-triol [cytoplasm] -> 5beta-cholestane-3alpha,7alpha,12alpha-triol [endoplasmic reticulum]
   Evidence: PMID 12840657
   Note: NOTES: cholesterol precursor, transport by "diffusion" -> actually beleived to be flip-flop mechanism (PMID: 12840657). NJ

238. lipid, flip-flop intracellular transport
   5beta-cholestane-3alpha,7alpha,12alpha-triol [endoplasmic reticulum] -> 5beta-cholestane-3alpha,7alpha,12alpha-triol [cytoplasm]
   Evidence: PMID 12840657
   Note: NOTES: cholesterol precursor, transport by "diffusion" -> actually beleived to be flip-flop mechanism (PMID: 12840657). NJ

239. Free diffusion
   alpha-D-ribofuranose 5-phosphate [cytoplasm] -> alpha-D-ribofuranose 5-phosphate [endoplasmic reticulum]

240. Free diffusion
   alpha-D-ribofuranose 5-phosphate [endoplasmic reticulum] -> alpha-D-ribofuranose 5-phosphate [cytoplasm]

241. Free diffusion
   D-ribulose 5-phosphate(2-) [cytoplasm] -> D-ribulose 5-phosphate(2-) [endoplasmic reticulum]

242. Free diffusion
   D-ribulose 5-phosphate(2-) [endoplasmic reticulum] -> D-ribulose 5-phosphate(2-) [cytoplasm]

243. Postulated transport reaction
   aldehydo-N-acetyl-D-glucosamine [cytoplasm] -> aldehydo-N-acetyl-D-glucosamine [endoplasmic reticulum]

244. Postulated transport reaction
   aldehydo-N-acetyl-D-glucosamine [endoplasmic reticulum] -> aldehydo-N-acetyl-D-glucosamine [cytoplasm]

245. Transport reaction
   aldehydo-N-acetyl-D-glucosamine [endoplasmic reticulum] -> aldehydo-N-acetyl-D-glucosamine [lysosome]

246. Transport reaction
   aldehydo-N-acetyl-D-glucosamine [lysosome] -> aldehydo-N-acetyl-D-glucosamine [endoplasmic reticulum]

247. Active transport
   Cholate c [cytoplasm] -> Cholate c [endoplasmic reticulum]

248. Active transport
   Cholate c [endoplasmic reticulum] -> Cholate c [cytoplasm]

249. Postulated transport reaction
   choloyl-CoA(4-) [endoplasmic reticulum] -> choloyl-CoA(4-) [cytoplasm]

250. Postulated transport reaction
   choloyl-CoA(4-) [cytoplasm] -> choloyl-CoA(4-) [endoplasmic reticulum]

251. Facilitated diffusion
   chenodeoxycholate [cytoplasm] -> chenodeoxycholate [endoplasmic reticulum]

252. Facilitated diffusion
   chenodeoxycholate [endoplasmic reticulum] -> chenodeoxycholate [cytoplasm]

253. Postulated transport reaction
   N-[(R)-pantothenoyl]-L-cysteinate [cytoplasm] -> N-[(R)-pantothenoyl]-L-cysteinate [mitochondrion]

254. Postulated transport reaction
   N-[(R)-pantothenoyl]-L-cysteinate [mitochondrion] -> N-[(R)-pantothenoyl]-L-cysteinate [cytoplasm]

255. Transport reaction
   chenodeoxycholoyl-CoA [endoplasmic reticulum] -> chenodeoxycholoyl-CoA [cytoplasm]

256. Transport reaction
   chenodeoxycholoyl-CoA [cytoplasm] -> chenodeoxycholoyl-CoA [endoplasmic reticulum]

257. Vesicular transport
   cholesterol [lysosome] -> cholesterol [endoplasmic reticulum]

258. transport of cholesterol into the cytosol
   cholesterol [endoplasmic reticulum] -> cholesterol [cytoplasm]
   Note: NOTES: newly synthesized cholesterol may either be incorporated into membrane or transported out of enterocytes.

259. transport of cholesterol into the cytosol
   cholesterol [cytoplasm] -> cholesterol [endoplasmic reticulum]
   Note: NOTES: newly synthesized cholesterol may either be incorporated into membrane or transported out of enterocytes.

260. Vesicular transport
   cholesterol [endoplasmic reticulum] -> cholesterol [lysosome]

261. Vesicular transport, EC 2.7.1.48
   CDP-choline [cytoplasm] -> CDP-choline [endoplasmic reticulum]

262. Vesicular transport, EC 2.7.1.48
   CDP-choline [endoplasmic reticulum] -> CDP-choline [cytoplasm]

263. Transport reaction
   linoleoyl-CoA [cytoplasm] -> linoleoyl-CoA [endoplasmic reticulum]

264. Transport reaction
   linoleoyl-CoA [endoplasmic reticulum] -> linoleoyl-CoA [cytoplasm]

265. Utilized transport
   gamma-linolenoyl-CoA(4-) [cytoplasm] -> gamma-linolenoyl-CoA(4-) [endoplasmic reticulum]

266. Utilized transport
   gamma-linolenoyl-CoA(4-) [endoplasmic reticulum] -> gamma-linolenoyl-CoA(4-) [cytoplasm]

267. Utilized transport
   all-cis-icosa-8,11,14-trienoyl-CoA [cytoplasm] -> all-cis-icosa-8,11,14-trienoyl-CoA [endoplasmic reticulum]

268. Utilized transport
   all-cis-icosa-8,11,14-trienoyl-CoA [endoplasmic reticulum] -> all-cis-icosa-8,11,14-trienoyl-CoA [cytoplasm]

269. transport of 5-HPETE into the enterocytes
   5(S)-HPETE(1-) [cytoplasm] -> 5(S)-HPETE(1-) [endoplasmic reticulum]
   Genes: HGNC:3555
   Evidence: PMID 9054409, 20522896, 19280719
   Note: NOTES: crystal structure of LFAB revealed 2 binding sites (in contrast to IFAB which has 1:1 stoichiometry) for oleate (PMID: 9054409). LFAB is expressed in liver, kidney, intestine, pancreas, stomach and lung (PMCID: PMC2670638). Once the long chain fatty acids enter the enterocytes, bind to the FABP reversibly, for transport into the E.R. to reconstitute triacylglycerols (PMID: 20522896, PMID: 19280719).

270. transport of 5-HPETE into the enterocytes
   5(S)-HPETE(1-) [endoplasmic reticulum] -> 5(S)-HPETE(1-) [cytoplasm]
   Genes: HGNC:3555
   Evidence: PMID 9054409, 20522896, 19280719
   Note: NOTES: crystal structure of LFAB revealed 2 binding sites (in contrast to IFAB which has 1:1 stoichiometry) for oleate (PMID: 9054409). LFAB is expressed in liver, kidney, intestine, pancreas, stomach and lung (PMCID: PMC2670638). Once the long chain fatty acids enter the enterocytes, bind to the FABP reversibly, for transport into the E.R. to reconstitute triacylglycerols (PMID: 20522896, PMID: 19280719).

271. transport of palmitoyl coA into the enterocytes
   palmitoyl-CoA(4-) [cytoplasm] -> palmitoyl-CoA(4-) [endoplasmic reticulum]
   Genes: HGNC:3555
   Evidence: PMID 9054409, 20522896, 19280719
   Note: NOTES: crystal structure of LFAB revealed 2 binding sites (in contrast to IFAB which has 1:1 stoichiometry) for oleate (PMID: 9054409). LFAB is expressed in liver, kidney, intestine, pancreas, stomach and lung (PMCID: PMC2670638). Once the long chain fatty acids enter the enterocytes, bind to the FABP reversibly, for transport into the E.R. to reconstitute triacylglycerols (PMID: 20522896, PMID: 19280719).

272. transport of palmitoyl coA into the enterocytes
   palmitoyl-CoA(4-) [endoplasmic reticulum] -> palmitoyl-CoA(4-) [cytoplasm]
   Genes: HGNC:3555
   Evidence: PMID 9054409, 20522896, 19280719
   Note: NOTES: crystal structure of LFAB revealed 2 binding sites (in contrast to IFAB which has 1:1 stoichiometry) for oleate (PMID: 9054409). LFAB is expressed in liver, kidney, intestine, pancreas, stomach and lung (PMCID: PMC2670638). Once the long chain fatty acids enter the enterocytes, bind to the FABP reversibly, for transport into the E.R. to reconstitute triacylglycerols (PMID: 20522896, PMID: 19280719).

273. transport of Farnesyl diphosphate into the endoplasmic reticulum
   2-trans,6-trans-farnesyl diphosphate(3-) [cytoplasm] -> 2-trans,6-trans-farnesyl diphosphate(3-) [endoplasmic reticulum]
   Note: NOTES: required for cholesterol synthesis in E.R.

274. transport of Farnesyl diphosphate into the endoplasmic reticulum
   2-trans,6-trans-farnesyl diphosphate(3-) [endoplasmic reticulum] -> 2-trans,6-trans-farnesyl diphosphate(3-) [cytoplasm]
   Note: NOTES: required for cholesterol synthesis in E.R.

Subsystem: Transport, endoplasmic reticular